BiGGr 511145_185, a genome-scale metabolic model of Escherichia coli str. K-12 substr. MG1655 (genome 511145.185): subsystems with one or two reactions
The model file names no subsystems; reactions are grouped by the subsystem or pathway that their identifiers have in BiGG, VMH, KEGG or MetaCyc, so a group may be only a fragment of its pathway.

Inorganic polyphosphates metabolism
- water + diphosphate(3-) => hydron + 2 hydrogenphosphate in the cytosol. inorganic diphosphatase, encoded by HJCJAKPC_00792 or HJCJAKPC_01031 or HJCJAKPC_03721.

Vitamins & Cofactor Biosynthesis
- (S)-malate(2-) + NAD(1-) <=> hydron + NADH(2-) + oxaloacetate(2-) in the cytosol. malate dehydrogenase (EC 1.1.1.299, 1.1.1.37), encoded by HJCJAKPC_00309.

Nicotinate and nicotinamide metabolism
- water + NAD(1-) => adenosine 5'-monophosphate(2-) + 2 hydron + NMN(-) in the cytosol. NAD diphosphatase (EC 3.6.1.22, 3.6.1.9), encoded by HJCJAKPC_03960 or HJCJAKPC_01125.

Cell Wall/Membrane/Envelope Metabolism
- phosphonatoenolpyruvate + UDP-N-acetyl-alpha-D-glucosamine(2-) => hydrogenphosphate + UDP-N-acetyl-3-O-(1-carboxylatovinyl)-alpha-D-glucosamine(3-) in the cytosol. UDP-N-acetylglucosamine 1-carboxyvinyltransferase, encoded by HJCJAKPC_00357.

Folate biosynthesis
- 2-amino-6-(hydroxymethyl)-7,8-dihydropteridin-4-ol + ATP(4-) => (2-amino-4-hydroxy-7,8-dihydropteridin-6-yl)methyl diphosphate(3-) + adenosine 5'-monophosphate(2-) + hydron in the cytosol. 6-hydroxymethyl-dihydropterin pyrophosphokinase, encoded by HJCJAKPC_03405.

Nucleotides and nucleic acids
- 2 water + dioxygen + 7H-purine-2,6,8-triol => 1-(5-hydroxy-2-oxo-2,3-dihydroimidazol-4-yl)urea + carbon dioxide + hydrogen peroxide in the cytosol. uricase (EC 1.7.3.3), no gene assigned.

Carbohydrate Metabolism
- ATP(4-) + D-tagatopyranose 1-phosphate(2-) => ADP(3-) + hydron + D-tagatofuranose 1,6-bisphosphate(4-) in the cytosol. Phosphofructokinase, encoded by HJCJAKPC_04039.

Pyrimidine metabolism
- L-aspartate(1-) + carbamoyl phosphate(2-) => N-carbamoyl-L-aspartate(2-) + hydron + hydrogenphosphate in the cytosol. aspartate carbamoyltransferase (EC 2.1.3.2), encoded by (HJCJAKPC_03704 and HJCJAKPC_03703) or HJCJAKPC_03703.

Amino Acid Metabolism
- water + O-phosphonato-L-homoserine(2-) => hydrogenphosphate + L-threonine zwitterion in the cytosol. threonine synthase, encoded by HJCJAKPC_03538.
- water + L-histidinol phosphate(1-) => L-histidinol(1+) + hydrogenphosphate in the cytosol. histidinol-phosphatase, encoded by HJCJAKPC_01522.

Glycine, serine and threonine metabolism
- betaine aldehyde + water + NAD(1-) => glycine betaine + 2 hydron + NADH(2-) in the cytosol. betaine-aldehyde dehydrogenase (EC 1.2.1.8), encoded by HJCJAKPC_03227.

Alternate Carbon and Nitrogen source, Amines and Polyamines Metabolism
- betaine aldehyde + water + NADP(3-) => glycine betaine + 2 hydron + NADPH(4-) in the cytosol. betaine-aldehyde dehydrogenase (EC 1.2.1.8), encoded by HJCJAKPC_03227.

Galactose metabolism
- water + melibiose => alpha-D-galactose + D-glucopyranose in the cytosol. a-galactosidase (melibiose) (EC 3.2.1.20, 3.2.1.22), encoded by HJCJAKPC_03830.

Amino acids and related molecules
- water + 1-(5-phosphonato-beta-D-ribosyl)-5'-AMP(4-) => 1-(5-phospho-beta-D-ribosyl)-5-[(5-phospho-beta-D-ribosylamino)methylideneamino]imidazole-4-carboxamide(4-) in the cytosol. phosphoribosyl-AMP cyclohydrolase (EC 3.5.4.19), encoded by HJCJAKPC_01518.

ROS Detoxification
- 2 hydrogen peroxide => 2 water + dioxygen in the cytosol. catalase (EC 1.11.1.21, 1.11.1.6), encoded by HJCJAKPC_01805 or HJCJAKPC_04013.

Other Amino Acid Metabolism
- choline + NAD(1-) => betaine aldehyde + hydron + NADH(2-) in the cytosol. choline dehydrogenase (EC 1.1.1, 1.1.1.1), encoded by HJCJAKPC_03228.

Carbohydrates and related molecules
- ATP(4-) + D-gluconate => 6-phosphonatooxy-D-gluconate + ADP(3-) + hydron in the cytosol. gluconokinase (EC 2.7.1.12), encoded by HJCJAKPC_00110 or HJCJAKPC_03683.
- 2-hydroxy-3-oxopropanoate + hydron + NADH(2-) <=> D-glycerate + NAD(1-) in the cytosol. tartronate semialdehyde reductase (EC 1.1.1, 1.1.1.60), encoded by HJCJAKPC_03033 or HJCJAKPC_00421.

Alternate Carbon
- trans-aconitate(3-) + (S)-S-adenosyl-L-methionine => (2E)-3-(methoxycarbonyl)pent-2-enedioate(2-) + S-adenosyl-L-homocysteine zwitterion in the cytosol. Trans-aconitate methyltransferase (EC 2.1.1.144), encoded by HJCJAKPC_02022.
- trans-aconitate(3-) <=> cis-aconitate(3-) in the cytosol. aconitate isomerase (spontaneous) (EC 5.3.3.7), spontaneous (no gene).

Biomass and maintenance functions
- ATP(4-) + water => ADP(3-) + hydron + hydrogenphosphate in the cytosol. ATP maintenance requirement (EC 3.6.1.15, 3.6.1.3, 3.6.1.5), no gene assigned.

Benzoate degradation
- coenzyme A(4-) + 3-oxoadipyl-CoA(5-) => acetyl-CoA(4-) + succinyl-CoA(5-) in the cytosol. 3-oxoadipyl-CoA thiolase (EC 2.3.1.16, 2.3.1.174), encoded by HJCJAKPC_02144.

Glutathione metabolism
- 2 glutathionate(1-) + hydrogen peroxide => glutathione disulfide(2-) + 2 water in the cytosol. glutathione peridoxase (EC 1.11.1.9), encoded by HJCJAKPC_01827.

Vitamin B6 metabolism
- NADP(3-) + pyridoxine => hydron + NADPH(4-) + pyridoxal in the cytosol. Pyridoxine:NADP+4-oxidoreductase (EC 1.1.1.65), encoded by HJCJAKPC_02135.